Pathway: Sulfur cycle - Aurantimicrobium minutum
KEGG pathway amin01320
Organism: Aurantimicrobium minutum (Prokaryotes > Bacteria > Actinomycetota > Aurantimicrobium)
Genes are placed on KEGG's reference pathway by orthology. The organism may not use every step.
Only part of this genome's gene assignments is listed here.
Class: Pathway map

Sulfur is one of the six most common chemical elements CHNOPS that constitute living organisms. This map shows a biogeochemical cycle of sulfur compounds and how different microorganisms are responsible for chemical transformations under different environments including atmospheric, hydrospheric and lithospheric environments. Details of chemical reactions and responsible enzymes are shown in map00920 for Sulfur metabolism. Here chemical transformations are represented by KEGG modules, including sulfur reduction from elemental sulfur to hydrogen sulfide by sulfur-reducing bacteria and archaea, sulfide oxidation from hydrogen sulfide to elemental sulfur by sulfur-oxidizing phototrophs, sulfur oxidataion from thiosulfate to sulfate by sulfur-oxidizing chemotrophs, dissimilatory sulfate reduction by sulfate-reducing bacteria and archaea, and assimilatory sulfate reduction by both prokaryotes and eukaryotes excluding animals.

Reactions:
Hydrogen sulfide => L-Cysteine. O-Acetyl-L-serine + Hydrogen sulfide <=> L-Cysteine + Acetate (R00897, EC 2.5.1.47). Catalysed by cysteine synthase: AUMI_12020.

Modules complete in this genome:
Cysteine biosynthesis, serine => cysteine (M00021)
